Methane metabolism in an organism or community that the file does not name
Subsystem of Unconfirmed_Organism:___SEED_model (rprops/Ramlibacter--CW), a genome-scale metabolic model of an organism or community that the file does not name. It holds 5 reactions and 6 genes.
The model file names no subsystems; reactions are grouped by the subsystem or pathway that their identifiers have in BiGG, VMH, KEGG or MetaCyc, so a group may be only a fragment of its pathway.

- Phosphoenolpyruvate + Sulfite → (2R)-Phosphosulfolactate in the cytosol_0. (2R)-O-phospho-3-sulfolactate sulfo-lyase (EC 4.4.1.19), encoded by Ga0182881_111513.
- D-arabino-6-Phospho-hex-3-ulose ⇌ D-fructose-6-phosphate in the cytosol_0. D arabino hex 3 ulose 6 phosphate isomerase (EC 5.3.1.27), encoded by Ga0182881_11081 or Ga0182881_108118.
- ATP + D-fructose-6-phosphate ⇌ ADP + H+ + D-fructose-1,6-bisphosphate in the cytosol_0. ATP:D-fructose-6-phosphate 1-phosphotransferase (EC 2.7.1.11), encoded by Ga0182881_10482.
- H2O + D-fructose-1,6-bisphosphate → Phosphate + D-fructose-6-phosphate in the cytosol_0. D-Fructose-1,6-bisphosphate 1-phosphohydrolase (EC 3.1.3.11), encoded by Ga0182881_104927.
- D-fructose-1,6-bisphosphate ⇌ Glycerone-phosphate + Glyceraldehyde3-phosphate in the cytosol_0. D fructose 1 6 bisphosphate D glyceraldehyde 3 phosphate lyase glycerone phosphate forming (EC 4.1.2.13), encoded by Ga0182881_106642.